One subsystem of Path2Models BMID000000141984, a genome-scale metabolic model of Mycobacterium tuberculosis KZN 4207: 26 reactions and 48 genes.
The model assigns no subsystems; reactions are grouped by the KEGG pathway of their KEGG reaction, so a group may be only a fragment of its pathway. Arrows are two-way because the pipeline did not curate directions.

1. 10-Formyltetrahydrofolate:L-methionyl-tRNA N-formyltransferase, EC 2.1.2.9
   (6S)-5,6,7,8-tetrahydrofolate + N-formylmethionyl-tRNA(fMet) <-> 10-formyltetrahydrofolate(2-) + Met-tRNA(Met)  (intracellular)
   Genes: TBSG_02586
   KEGG R03940

2. L-Methionine:tRNAMet ligase (AMP-forming), EC 6.1.1.10
   H(+) + diphosphate(3-) + AMP + Met-tRNA(Met) <-> ATP + L-methionine zwitterion + tRNA(Met)  (intracellular)
   Genes: TBSG_03000 or MetaCyc_GH4Y_3039_MONOMER
   KEGG R03659

3. L-Cysteine:tRNA(Cys) ligase (AMP-forming), EC 6.1.1.16
   H(+) + ATP + L-cysteine zwitterion + tRNA(Cys) <-> diphosphate(3-) + AMP + L-cysteinyl-tRNA(Cys)  (intracellular)
   Genes: TBSG_03646 or MetaCyc_GH4Y_1893_MONOMER or MetaCyc_GH4Y_3688_MONOMER
   KEGG R03650

4. L-glutamate:tRNA(Glu) ligase (AMP-forming), EC 6.1.1.17, 6.1.1.24
   ATP + L-glutamate + tRNA(Glu) <-> diphosphate(3-) + AMP + L-glutamyl-tRNA(Glu)  (intracellular)
   Genes: TBSG_00984 or MetaCyc_GH4Y_998_MONOMER
   KEGG R05578

5. Glu-tRNA(Gln):L-glutamine amido-ligase(ADP-forming), EC 6.3.5.7
   H2O + ATP + L-glutamine zwitterion + L-glutamyl-tRNA(Glu) <-> 2 H(+) + ADP + L-glutamate + Gln-tRNA(Gln) + phosphate  (intracellular)
   Genes: TBSG_00964 or TBSG_00965 or TBSG_00967 or MetaCyc_GH4Y_978_MONOMER or MetaCyc_GH4Y_979_MONOMER or MetaCyc_GH4Y_981_MONOMER
   KEGG R03905

6. L-Glutamine:tRNA(Gln) ligase (AMP-forming), EC 6.1.1.18
   H(+) + diphosphate(3-) + AMP + Gln-tRNA(Gln) <-> ATP + L-glutamine zwitterion + tRNA(Gln)  (intracellular)
   KEGG R03652

7. Asp-tRNA(Asn):L-glutamine amido-ligase (ADP-forming), EC 6.3.5.6
   H2O + ATP + L-glutamine zwitterion + L-aspartyl-tRNA(Asn) <-> 2 H(+) + ADP + L-glutamate + Asn-tRNA(Asn) + phosphate  (intracellular)
   Genes: TBSG_00964 or TBSG_00965 or TBSG_00967 or MetaCyc_GH4Y_978_MONOMER or MetaCyc_GH4Y_979_MONOMER or MetaCyc_GH4Y_981_MONOMER
   KEGG R04212

8. L-Asparagine:tRNA(Asn) ligase (AMP-forming), EC 6.1.1.22
   H(+) + diphosphate(3-) + AMP + Asn-tRNA(Asn) <-> L-asparagine zwitterion + ATP + tRNA(Asn)  (intracellular)
   KEGG R03648

9. L-Aspartate:tRNAAsp ligase (AMP-forming), EC 6.1.1.-, 6.1.1.23
   ATP + L-aspartate(1-) + tRNA(Asn) <-> diphosphate(3-) + AMP + L-aspartyl-tRNA(Asn)  (intracellular)
   KEGG R03647

10. L-Aspartate:tRNA(Asp) ligase (AMP-forming), EC 6.1.1.12, 6.1.1.23
   ATP + L-aspartate(1-) + tRNA(Asp) <-> diphosphate(3-) + AMP + L-aspartyl-tRNA(Asn)  (intracellular)
   Genes: TBSG_01411 or MetaCyc_GH4Y_1432_MONOMER
   KEGG R05577

11. L-Isoleucine:tRNA(Ile) ligase (AMP-forming), EC 6.1.1.5
   H(+) + diphosphate(3-) + AMP + L-isoleucyl-tRNA(Ile) <-> L-isoleucine zwitterion + ATP + tRNA(Ile)  (intracellular)
   Genes: TBSG_02453 or MetaCyc_GH4Y_2485_MONOMER
   KEGG R03656

12. L-Histidine:tRNA(His) ligase (AMP-forming), EC 6.1.1.21
   H(+) + diphosphate(3-) + AMP + L-histidyl-tRNA(His) <-> L-histidine zwitterion + ATP + tRNA(His)  (intracellular)
   Genes: TBSG_01403 or MetaCyc_GH4Y_1424_MONOMER
   KEGG R03655

13. L-Phenylalanine:tRNA(Ala) ligase (AMP-forming), EC 6.1.1.20
   H(+) + diphosphate(3-) + AMP + L-phenylalanyl-tRNA(Phe) <-> ATP + tRNA(Phe) + L-phenylalanine  (intracellular)
   Genes: TBSG_02355 or TBSG_02356 or MetaCyc_GH4Y_2386_MONOMER or MetaCyc_GH4Y_2387_MONOMER
   KEGG R03660

14. L-Arginine:tRNA(Arg) ligase (AMP-forming), EC 6.1.1.19
   2 H(+) + diphosphate(3-) + AMP + Arg-tRNA(Arg) <-> ATP + L-argininium(1+) + tRNA(Arg)  (intracellular)
   Genes: TBSG_02702 or MetaCyc_GH4Y_2738_MONOMER
   KEGG R03646

15. glycine:tRNA(Gly) ligase (AMP-forming), EC 6.1.1.14
   H(+) + diphosphate(3-) + AMP + glycyl-tRNA(Gly) <-> glycine + ATP + tRNA(Gly)  (intracellular)
   Genes: TBSG_01627 or MetaCyc_GH4Y_1653_MONOMER
   KEGG R03654

16. L-Serine:tRNA(Ser) ligase (AMP-forming), EC 6.1.1.11
   H(+) + diphosphate(3-) + AMP + L-seryl-tRNA(Ser) <-> ATP + L-serine + tRNA(Ser)  (intracellular)
   Genes: TBSG_03904 or MetaCyc_GH4Y_3952_MONOMER
   KEGG R03662

17. L-serine:tRNASec ligase (AMP-forming), EC 6.1.1.11
   H(+) + ATP + L-serine + tRNA(Sec) <-> diphosphate(3-) + AMP + L-seryl-tRNA(Sec)  (intracellular)
   Genes: TBSG_03904 or MetaCyc_GH4Y_3952_MONOMER
   KEGG R08218

18. L-Valine:tRNAVal ligase (AMP-forming), EC 6.1.1.9
   H(+) + diphosphate(3-) + AMP + L-valyl-tRNA(Val) <-> L-valine zwitterion + ATP + tRNA(Val)  (intracellular)
   Genes: TBSG_01534 or MetaCyc_GH4Y_1560_MONOMER
   KEGG R03665

19. L-Alanine:tRNA(Ala) ligase (AMP-forming), EC 6.1.1.7
   H(+) + diphosphate(3-) + AMP + Ala-tRNA(Ala) <-> ATP + L-alanine zwitterion + tRNA(Ala)  (intracellular)
   Genes: TBSG_01428 or MetaCyc_GH4Y_1449_MONOMER
   KEGG R03038

20. L-Lysine:tRNALys ligase (AMP-forming), EC 6.1.1.6
   H(+) + ATP + L-lysinium(1+) + MNXM95609 <-> diphosphate(3-) + AMP + L-lysyl-tRNA(Lys)  (intracellular)
   Genes: TBSG_02365 or TBSG_03664 or MetaCyc_GH4Y_2396_MONOMER or MetaCyc_GH4Y_3706_MONOMER
   KEGG R03658

21. L-Leucine:tRNA(Leu) ligase (AMP-forming), EC 6.1.1.4
   H(+) + diphosphate(3-) + AMP + Leu-tRNA(Leu) <-> L-leucine zwitterion + ATP + tRNA(Leu)  (intracellular)
   Genes: TBSG_00040 or MetaCyc_GH4Y_43_MONOMER
   KEGG R03657

22. L-Threonine:tRNA(Thr) ligase (AMP-forming), EC 6.1.1.3
   H(+) + diphosphate(3-) + AMP + L-threonyl-tRNA(Thr) <-> L-threonine zwitterion + ATP + tRNA(Thr)  (intracellular)
   Genes: TBSG_01367 or MetaCyc_GH4Y_1388_MONOMER
   KEGG R03663

23. L-Tryptophan -tRNA(Trp) ligase (AMP-forming), EC 6.1.1.2
   H(+) + diphosphate(3-) + AMP + L-tryptophyl-tRNA(Trp) <-> ATP + tRNA(Trp) + L-tryptophan zwitterion  (intracellular)
   Genes: TBSG_03409 or MetaCyc_GH4Y_3451_MONOMER
   KEGG R03664

24. L-Tyrosine:tRNA(Tyr) ligase (AMP-forming), EC 6.1.1.1
   H(+) + diphosphate(3-) + AMP + L-tyrosyl-tRNA(Tyr) <-> ATP + L-tyrosine zwitterion + tRNA(Tyr)  (intracellular)
   Genes: TBSG_02318 or MetaCyc_GH4Y_2349_MONOMER
   KEGG R02918

25. L-proline:tRNA(Pro) ligase (AMP-forming), EC 6.1.1.15
   H(+) + diphosphate(3-) + AMP + L-prolyl-tRNA(Pro) <-> L-proline + ATP + tRNA(Pro)  (intracellular)
   Genes: TBSG_01136 or MetaCyc_GH4Y_1153_MONOMER
   KEGG R03661

26. L-Glutamate:tRNA(Gln) ligase (AMP-forming), EC 6.1.1.24
   H(+) + ATP + tRNA(Gln) + L-glutamate <-> diphosphate(3-) + AMP + L-glutamyl-tRNA(Glu)  (intracellular)
   Genes: MetaCyc_GH4Y_998_MONOMER
   KEGG R03651

Genes: TBSG_02586, TBSG_00984, MetaCyc_GH4Y_998_MONOMER, TBSG_02453, MetaCyc_GH4Y_2485_MONOMER, TBSG_01403, MetaCyc_GH4Y_1424_MONOMER, TBSG_02355, TBSG_02356, MetaCyc_GH4Y_2386_MONOMER, MetaCyc_GH4Y_2387_MONOMER, TBSG_02702, MetaCyc_GH4Y_2738_MONOMER, TBSG_03646, MetaCyc_GH4Y_1893_MONOMER, MetaCyc_GH4Y_3688_MONOMER, TBSG_01627, MetaCyc_GH4Y_1653_MONOMER, TBSG_01411, MetaCyc_GH4Y_1432_MONOMER, TBSG_03904, MetaCyc_GH4Y_3952_MONOMER, TBSG_03000, MetaCyc_GH4Y_3039_MONOMER, TBSG_01534, MetaCyc_GH4Y_1560_MONOMER, TBSG_01428, MetaCyc_GH4Y_1449_MONOMER, TBSG_02365, TBSG_03664, MetaCyc_GH4Y_2396_MONOMER, MetaCyc_GH4Y_3706_MONOMER, TBSG_00040, MetaCyc_GH4Y_43_MONOMER, TBSG_01367, MetaCyc_GH4Y_1388_MONOMER, TBSG_03409, MetaCyc_GH4Y_3451_MONOMER, TBSG_02318, MetaCyc_GH4Y_2349_MONOMER, TBSG_01136, MetaCyc_GH4Y_1153_MONOMER, TBSG_00964, TBSG_00965, TBSG_00967, MetaCyc_GH4Y_978_MONOMER, MetaCyc_GH4Y_979_MONOMER, MetaCyc_GH4Y_981_MONOMER

Subsystem: Aminoacyl-tRNA biosynthesis